Pathway: Carbon fixation pathways in prokaryotes - Staphylococcus aureus subsp. aureus SA40 (CA-MRSA)
KEGG pathway saus00720
Organism: Staphylococcus aureus subsp. aureus SA40 (CA-MRSA) (Prokaryotes > Bacteria > Bacilli > Staphylococcus)
The steps and any description are KEGG's general ones. This genome's genes are matched to them by orthology.
Class: Metabolism > Energy metabolism

[Phosphate acetyltransferase-acetate kinase pathway, acetyl-CoA => acetate (module M00579, complete in this genome)]
(1) Acetyl-CoA <=> Acetyl phosphate. Acetyl-CoA + Orthophosphate <=> CoA + Acetyl phosphate (R00230, EC 2.3.1.8). Catalysed by phosphate acetyltransferase: pta (SA40_0529).
(2) Acetyl phosphate <=> Acetate. ATP + Acetate <=> ADP + Acetyl phosphate (R00315, EC 2.7.2.1). Catalysed by acetate kinase: ackA (SA40_1572).

[Reductive citrate cycle (Arnon-Buchanan cycle) (module M00173, partly present)]
(1) Acetyl-CoA => Pyruvate. 2 Reduced ferredoxin + Acetyl-CoA + CO2 + 2 H+ <=> 2 Oxidized ferredoxin + Pyruvate + CoA (R01196, EC 1.2.7.11). Catalysed by 2-oxoglutarate/2-oxoacid ferredoxin oxidoreductase subunit alpha: SA40_1162; 2-oxoglutarate/2-oxoacid ferredoxin oxidoreductase subunit beta: SA40_1163.
(2) Pyruvate => Phosphoenolpyruvate. Reaction R00199 or R00206. No gene is listed for this step.
(3) Phosphoenolpyruvate => Oxaloacetate. Reaction R00345. No gene is listed for this step.
- Alternative to steps 2-3: Pyruvate => Oxaloacetate. ATP + Pyruvate + HCO3- <=> ADP + Orthophosphate + Oxaloacetate (R00344, EC 6.4.1.1). Catalysed by pyruvate carboxylase: SA40_0985.
(4) Oxaloacetate => (S)-Malate. Reaction R00342. No gene is listed for this step.
(5) (S)-Malate <=> Fumarate. (S)-Malate <=> Fumarate + H2O (R01082, EC 4.2.1.2). Catalysed by fumarate hydratase, class II: citG (SA40_1692).
(6) Fumarate <=> Succinate. Quinone + Succinate <=> Hydroquinone + Fumarate (R02164, EC 1.3.5.1). Catalysed by succinate dehydrogenase flavoprotein subunit: sdhA (SA40_1019); succinate dehydrogenase iron-sulfur subunit: sdhB (SA40_1020); succinate dehydrogenase cytochrome b subunit: sdhC (SA40_1018).
(7) Succinate => Succinyl-CoA. ATP + Succinate + CoA <=> ADP + Orthophosphate + Succinyl-CoA (R00405, EC 6.2.1.5). Catalysed by succinyl-CoA synthetase alpha subunit: SA40_1119; succinyl-CoA synthetase beta subunit: SA40_1118.
(8) Succinyl-CoA => 2-Oxoglutarate. 2 Reduced ferredoxin + Succinyl-CoA + CO2 + 2 H+ <=> 2 Oxidized ferredoxin + 2-Oxoglutarate + CoA (R01197, EC 1.2.7.11, 1.2.7.3). Catalysed by 2-oxoglutarate/2-oxoacid ferredoxin oxidoreductase subunit alpha: SA40_1162; 2-oxoglutarate/2-oxoacid ferredoxin oxidoreductase subunit beta: SA40_1163.
(9) 2-Oxoglutarate => Isocitrate. Isocitrate + NADP+ <=> 2-Oxoglutarate + CO2 + NADPH + H+ (R00267, EC 1.1.1.42). Catalysed by isocitrate dehydrogenase: icd (SA40_1555).
(10) Isocitrate => cis-Aconitate. Isocitrate <=> cis-Aconitate + H2O (R01900, EC 4.2.1.3). Catalysed by aconitate hydratase A / 2-methylisocitrate dehydratase: citB (SA40_1228).
(11) cis-Aconitate => Citrate. Citrate <=> cis-Aconitate + H2O (R01325, EC 4.2.1.3). Catalysed by aconitate hydratase A / 2-methylisocitrate dehydratase: citB.
(12) Citrate => (3S)-Citryl-CoA. Reaction R01322. No gene is listed for this step.
(13) (3S)-Citryl-CoA => Oxaloacetate + Acetyl-CoA. Reaction R00354. No gene is listed for this step.

[Further reactions]
- Acetyl-CoA => Malonyl-CoA. ATP + Acetyl-CoA + HCO3- <=> ADP + Orthophosphate + Malonyl-CoA (R00742, EC 6.4.1.2). Catalysed by acetyl-CoA carboxylase, biotin carboxylase subunit: accC (SA40_1398), SA40_1476; acetyl-CoA carboxylase carboxyl transferase subunit alpha: accA (SA40_1560); acetyl-CoA carboxylase carboxyl transferase subunit beta: accD (SA40_1561); acetyl-CoA carboxylase biotin carboxyl carrier protein: accB (SA40_1399), SA40_1477.
- Acetoacetyl-CoA => Acetyl-CoA. 2 Acetyl-CoA <=> CoA + Acetoacetyl-CoA (R00238, EC 2.3.1.9). Catalysed by acetyl-CoA C-acetyltransferase: thl (SA40_0310), SA40_0516.
- Formate + Tetrahydrofolate => 10-Formyltetrahydrofolate. Tetrahydrofolate + Formate + ATP <=> ADP + Orthophosphate + 10-Formyltetrahydrofolate (R00943, EC 6.3.4.3). Catalysed by formate--tetrahydrofolate ligase: fhs (SA40_1594).
- 10-Formyltetrahydrofolate => 5,10-Methenyltetrahydrofolate. 5,10-Methenyltetrahydrofolate + H2O <=> 10-Formyltetrahydrofolate + H+ (R01655, EC 3.5.4.9). Catalysed by methylenetetrahydrofolate dehydrogenase (NADP+) / methenyltetrahydrofolate cyclohydrolase: folD (SA40_0934).
- 5,10-Methenyltetrahydrofolate => 5,10-Methylenetetrahydrofolate. 5,10-Methylenetetrahydrofolate + NADP+ <=> 5,10-Methenyltetrahydrofolate + NADPH (R01220, EC 1.5.1.5). Catalysed by methylenetetrahydrofolate dehydrogenase (NADP+) / methenyltetrahydrofolate cyclohydrolase: folD.
- Acetate => Acetyl-CoA. ATP + Acetate + CoA <=> AMP + Diphosphate + Acetyl-CoA (R00235, EC 6.2.1.1). Catalysed by acetyl-CoA synthetase: acsA (SA40_1595), SA40_2363.

[Modules complete in this genome]
- Phosphate acetyltransferase-acetate kinase pathway, acetyl-CoA => acetate (M00579)
